# Cardiolipin Biosynthesis CL(8:0/11:0/a-13:0/a-17:0) (SMP0669085)

Organism: Rattus norvegicus
Category: Metabolite Pathway / Metabolic
Propagated by homology from SMP0227735

## Description
Cardiolipin (CL) is an important component of the inner mitochondrial membrane where it constitutes about 20% of the total lipid composition. It is essential for the optimal function of numerous enzymes that are involved in mitochondrial energy metabolism (Wikipedia). Cardiolipin biosynthesis occurs mainly in the mitochondria, but there also exists an alternative synthesis route for CDP-diacylglycerol that takes place in the endoplasmic reticulum. This second route may supplement this pathway. All membrane-localized enzymes are coloured dark green in the image. First, dihydroxyacetone phosphate (or glycerone phosphate) from glycolysis is used by the cytosolic enzyme glycerol-3-phosphate dehydrogenase [NAD(+)] to synthesize sn-glycerol 3-phosphate. Second, the mitochondrial outer membrane enzyme glycerol-3-phosphate acyltransferase esterifies an acyl-group to the sn-1 position of sn-glycerol 3-phosphate to form 1-acyl-sn-glycerol 3-phosphate (lysophosphatidic acid or LPA). Third, the enzyme 1-acyl-sn-glycerol-3-phosphate acyltransferase converts LPA into phosphatidic acid (PA or 1,2-diacyl-sn-glycerol 3-phosphate) by esterifying an acyl-group to the sn-2 position of the glycerol backbone. PA is then transferred to the inner mitochondrial membrane to continue cardiolipin synthesis. Fourth, magnesium-dependent phosphatidate cytidylyltransferase catalyzes the conversion of PA into CDP-diacylglycerol. Fifth, CDP-diacylglycerol--glycerol-3-phosphate 3-phosphatidyltransferase synthesizes phosphatidylglycerophosphate (PGP). Sixth, phosphatidylglycerophosphatase and protein-tyrosine phosphatase dephosphorylates PGP to form phosphatidylglycerol (PG). Last, cardiolipin synthase catalyzes the synthesis of cardiolipin by transferring a phosphatidyl group from a second CDP-diacylglycerol to PG. It requires a divalent metal cation cofactor.

## References
PMID 15057822, PMID 22673903, PMID 15489334, PMID 15632090